Novobiocin biosynthesis in Bacillus cereus var. anthracis (strain CI)
Subsystem of Path2Models BMID000000140500, a genome-scale metabolic model of Bacillus cereus var. anthracis (strain CI). It holds 2 reactions and 5 genes.
The model assigns no subsystems; reactions are grouped by the KEGG pathway of their KEGG reaction, so a group may be only a fragment of its pathway. Arrows are two-way because the pipeline did not curate directions.

- 2-oxoglutarate + L-tyrosine zwitterion ⇌ 3-(4-hydroxyphenyl)pyruvate + L-glutamate in the intracellular. L-tyrosine:2-oxoglutarate aminotransferase (EC 2.6.1.1, 2.6.1.5, 2.6.1.57, 2.6.1.9), encoded by BACI_c15880 or BACI_c15610 or BACI_c29100.
- prephenate + NAD(+) ⇌ NADH(2-) + CO(2) + 3-(4-hydroxyphenyl)pyruvate in the intracellular. Prephenate:NAD+ oxidoreductase(decarboxylating) (EC 1.3.1.12, 1.3.1.43, 1.3.1.52), encoded by BACI_c29090 or MetaCyc_GHO7_2850_MONOMER.

Genes: BACI_c15880, BACI_c15610, BACI_c29100, BACI_c29090, MetaCyc_GHO7_2850_MONOMER